A KEGG organism pathway
Organism: Bifidobacterium longum subsp. longum GT15 (Prokaryotes > Bacteria > Actinomycetota > Bifidobacterium)
The steps and any description are KEGG's general ones. This genome's genes are matched to them by orthology.
Only part of this genome's gene assignments is listed here.

## Reactions
- Riboflavin => FMN. ATP + Riboflavin <=> ADP + FMN (R00549, EC 2.7.1.26). Catalysed by riboflavin kinase / FMN adenylyltransferase: BLGT_08775.
- FMN => FAD. ATP + FMN <=> Diphosphate + FAD (R00161, EC 2.7.7.2). Catalysed by riboflavin kinase / FMN adenylyltransferase: BLGT_08775.
- Dimethylallyl diphosphate => Dimethylallyl phosphate. Dimethylallyl diphosphate + H2O <=> Dimethylallyl phosphate + Orthophosphate (R12896, EC 3.6.1.-). Catalysed by ADP-ribose diphosphatase: BLGT_04025.
- Prenol => Dimethylallyl phosphate. Prenol + ATP <=> Dimethylallyl phosphate + ADP (R12897, EC 2.7.1.-). Catalysed by hydroxyethylthiazole kinase: BLGT_07130.

The pathway described above: Riboflavin metabolism - Bifidobacterium longum subsp. longum GT15
KEGG pathway blz00740
Class: Metabolism > Metabolism of cofactors and vitamins
